One subsystem of S33_minglc_871_04-11-2021 (andreas-wagner-uzh/community-assembly-2022), a genome-scale metabolic model of an organism or community that the file does not name: 5 reactions.
The model file names no subsystems; reactions are grouped by the subsystem or pathway that their identifiers have in BiGG, VMH, KEGG or MetaCyc, so a group may be only a fragment of its pathway.

- 5beta-Cholestane-3alpha,7alpha,26-triol -> 2 H+ + 3alpha,7alpha-Dihydroxy-5beta-cholestan-26-al in the cytosol. R08758, no gene assigned.
- NADPH + O2 + H+ + 3alpha,7alpha-Dihydroxy-5beta-cholestan-26-al -> H2O + NADP + 3alpha,7alpha-Dihydroxy-5beta-cholestanate in the cytosol. 3alpha,7alpha-dihydroxy-5beta-cholestanate,NADPH:oxygenoxidoreductase (26-hydroxylating), no gene assigned.
- H2O + Chenodeoxyglycocholate -> Glycine + Chenodeoxycholate in the cytosol. Glycochenodeoxycholate amidohydrolase, no gene assigned.
- H2O + Taurochenodeoxycholate -> taur + Chenodeoxycholate in the cytosol. chenodeoxycholoyltaurine amidohydrolase, no gene assigned.
- H2O + Choloyl-CoA <-> CoA + Cholate in the cytosol. choloyl-CoA hydrolase, no gene assigned.

Subsystem: Primary bile acid biosynthesis